# Cardiolipin Biosynthesis CL(a-13:0/a-25:0/a-21:0/a-13:0)[rac] (PW580845)

Organism: Bos taurus
Category: Metabolic
Propagated by homology from PW377290

## Summary
Cardiolipin (CL) is an important component of the inner mitochondrial membrane where it constitutes about 20% of the total lipid composition. It is essential for the optimal function of numerous enzymes that are involved in mitochondrial energy metabolism (Wikipedia). Cardiolipin biosynthesis occurs mainly in the mitochondria, but there also exists an alternative synthesis route for CDP-diacylglycerol that takes place in the endoplasmic reticulum. This second route may supplement this pathway. All membrane-localized enzymes are coloured dark green in the image. First, dihydroxyacetone phosphate (or glycerone phosphate) from glycolysis is used by the cytosolic enzyme glycerol-3-phosphate dehydrogenase [NAD(+)] to synthesize sn-glycerol 3-phosphate. Second, the mitochondrial outer membrane enzyme glycerol-3-phosphate acyltransferase esterifies an acyl-group to the sn-1 position of sn-glycerol 3-phosphate to form 1-acyl-sn-glycerol 3-phosphate (lysophosphatidic acid or LPA). Third, the enzyme 1-acyl-sn-glycerol-3-phosphate acyltransferase converts LPA into phosphatidic acid (PA or 1,2-diacyl-sn-glycerol 3-phosphate) by esterifying an acyl-group to the sn-2 position of the glycerol backbone. PA is then transferred to the inner mitochondrial membrane to continue cardiolipin synthesis. Fourth, magnesium-dependent phosphatidate cytidylyltransferase catalyzes the conversion of PA into CDP-diacylglycerol. Fifth, CDP-diacylglycerol--glycerol-3-phosphate 3-phosphatidyltransferase synthesizes phosphatidylglycerophosphate (PGP). Sixth, phosphatidylglycerophosphatase and protein-tyrosine phosphatase dephosphorylates PGP to form phosphatidylglycerol (PG). Last, cardiolipin synthase catalyzes the synthesis of cardiolipin by transferring a phosphatidyl group from a second CDP-diacylglycerol to PG. It requires a divalent metal cation cofactor.

## Proteins
Glycerol-3-phosphate dehydrogenase [NAD(+)], cytoplasmic (GPD1, Q5EA88); Glycerol-3-phosphate dehydrogenase [NAD(+)], cytoplasmic (GPD1, Q2HJE6); Phosphatidate cytidylyltransferase 2 (CDS2, A0JNC1); CDP-diacylglycerol--glycerol-3-phosphate 3-phosphatidyltransferase, mitochondrial (PGS1, Q2KJ28); Glycerol-3-phosphate acyltransferase; 1-Acyl-sn-glycerol-3-phosphate acyltransferase epsilon; Phosphatidylglycerophosphatase and protein-tyrosine phosphatase 1; Cardiolipin synthase

## Genes in the diagram
GPAM, AGPAT4, PTPMT1, CRLS1

## Metabolites
Anteisopentacosanoyl-CoA; Anteisotridecanoyl-CoA; CDP-DG(a-13:0/a-25:0); CDP-DG(a-21:0/a-13:0); Coenzyme A; Cytidine monophosphate; Cytidine triphosphate; Dihydroxyacetone phosphate; Glycerol 3-phosphate; Hydrogen Ion; LysoPA(a-13:0/0:0); NAD; NADH; PA(a-13:0/a-25:0); PG(16:0/16:0); PGP(a-13:0/a-25:0); Phosphate; Pyrophosphate; Water

## Reactions among these elements
1. Dihydroxyacetone phosphate + NADH => Glycerol 3-phosphate + NAD; enzyme: Glycerol-3-phosphate dehydrogenase [NAD(+)], cytoplasmic (GPD1)
2. Anteisotridecanoyl-CoA + Glycerol 3-phosphate => Coenzyme A + LysoPA(a-13:0/0:0); enzyme: Glycerol-3-phosphate acyltransferase
3. LysoPA(a-13:0/0:0) + Anteisopentacosanoyl-CoA => PA(a-13:0/a-25:0) + Coenzyme A; enzyme: 1-Acyl-sn-glycerol-3-phosphate acyltransferase epsilon
4. Cytidine triphosphate + PA(a-13:0/a-25:0) => Pyrophosphate + CDP-DG(a-13:0/a-25:0); enzyme: Phosphatidate cytidylyltransferase 2
5. CDP-DG(a-13:0/a-25:0) + Glycerol 3-phosphate => PGP(a-13:0/a-25:0) + Cytidine monophosphate; enzyme: CDP-diacylglycerol--glycerol-3-phosphate 3-phosphatidyltransferase, mitochondrial